Methylglyoxal Metabolism in Bacillus testis SIT10
Subsystem of EMBL GEMs Bacillus testis SIT10, a genome-scale metabolic model of Bacillus testis SIT10. It holds 4 reactions and 6 genes.
The model file names no subsystems; reactions are grouped by the subsystem or pathway that their identifiers have in BiGG, VMH, KEGG or MetaCyc, so a group may be only a fragment of its pathway.

- H2O + (R)-S-Lactoylglutathione -> Reduced glutathione + H+ + D-Lactate in the cytosol. Hydroxyacylglutathione hydrolase (EC 3.1.2.6), encoded by WP_050615764.1 or WP_050616325.1.
- Dihydroxyacetone phosphate -> Methylglyoxal + Phosphate in the cytosol. Methylglyoxal synthase (EC 4.2.3.3), encoded by WP_050613901.1 or WP_050615404.1 (can also be spontaneous).
- H+ + Methylglyoxal + Nicotinamide adenine dinucleotide phosphate - reduced -> Acetol + Nicotinamide adenine dinucleotide phosphate in the cytosol. Aldose reductase (methylglyoxal) (EC 1.1.1.-), encoded by WP_050613396.1.
- H+ + Methylglyoxal + Nicotinamide adenine dinucleotide - reduced -> D-Lactaldehyde + Nicotinamide adenine dinucleotide in the cytosol. D-Lactaldehyde:NAD+ 1-oxidoreductase (EC 1.1.1.79), encoded by WP_050615980.1.

Genes: WP_050613396.1, WP_050615764.1, WP_050616325.1, WP_050615980.1, WP_050613901.1, WP_050615404.1